A KEGG organism pathway
Organism: Alteromonas mediterranea U4 (Prokaryotes > Bacteria > other Gammaproteobacteria > Alteromonas)
Projected from a reference pathway through KEGG orthologs, so not all of it need apply to this organism.

## Reaction sequence 1
1) beta-D-Glucose 6-phosphate => D-Glucono-1,5-lactone 6-phosphate. beta-D-Glucose 6-phosphate + NADP+ <=> D-Glucono-1,5-lactone 6-phosphate + NADPH + H+ (R02736, EC 1.1.1.363, 1.1.1.49). Catalysed by glucose-6-phosphate 1-dehydrogenase: I607_11490. Alternatively: beta-D-Glucose 6-phosphate + NAD+ <=> D-Glucono-1,5-lactone 6-phosphate + NADH + H+ (R10907, EC 1.1.1.363). Catalysed by glucose-6-phosphate 1-dehydrogenase: I607_11490.
2) D-Glucono-1,5-lactone 6-phosphate => 6-Phospho-D-gluconate. D-Glucono-1,5-lactone 6-phosphate + H2O <=> 6-Phospho-D-gluconate (R02035, EC 3.1.1.31). Catalysed by 6-phosphogluconolactonase: I607_11485.
3) 6-Phospho-D-gluconate => D-Ribulose 5-phosphate. 6-Phospho-D-gluconate + NADP+ <=> D-Ribulose 5-phosphate + CO2 + NADPH + H+ (R01528, EC 1.1.1.44). Catalysed by 6-phosphogluconate dehydrogenase: I607_11440. Alternatively: 6-Phospho-D-gluconate + NAD+ <=> D-Ribulose 5-phosphate + CO2 + NADH + H+ (R10221, EC 1.1.1.343). Catalysed by 6-phosphogluconate dehydrogenase: I607_11440.
4) D-Ribulose 5-phosphate <=> D-Xylulose 5-phosphate (R01529, EC 5.1.3.1). Catalysed by ribulose-phosphate 3-epimerase: I607_02240.
5) From the product of step 3: D-Ribulose 5-phosphate <=> D-Ribose 5-phosphate. D-Ribose 5-phosphate <=> D-Ribulose 5-phosphate (R01056, EC 5.3.1.6). Catalysed by ribose 5-phosphate isomerase A: I607_14225.
6) D-Ribose 5-phosphate + D-Xylulose 5-phosphate <=> Sedoheptulose 7-phosphate + D-Glyceraldehyde 3-phosphate. Sedoheptulose 7-phosphate + D-Glyceraldehyde 3-phosphate <=> D-Ribose 5-phosphate + D-Xylulose 5-phosphate (R01641, EC 2.2.1.1). Catalysed by transketolase: I607_03965.
7) Sedoheptulose 7-phosphate + D-Glyceraldehyde 3-phosphate <=> D-Erythrose 4-phosphate + D-Fructose 6-phosphate (R08575, EC 2.2.1.2). Catalysed by transaldolase: I607_14690.
8) D-Erythrose 4-phosphate + D-Xylulose 5-phosphate <=> D-Fructose 6-phosphate + D-Glyceraldehyde 3-phosphate. D-Fructose 6-phosphate + D-Glyceraldehyde 3-phosphate <=> D-Erythrose 4-phosphate + D-Xylulose 5-phosphate (R01067, EC 2.2.1.1). Catalysed by transketolase: I607_03965.
9) D-Fructose 6-phosphate <=> alpha-D-Glucose 6-phosphate. alpha-D-Glucose 6-phosphate <=> D-Fructose 6-phosphate (R13199, EC 5.3.1.9). Catalysed by glucose-6-phosphate isomerase: pgi (I607_14695).
10) alpha-D-Glucose 6-phosphate <=> beta-D-Glucose 6-phosphate (R02739, EC 5.3.1.9). Catalysed by glucose-6-phosphate isomerase: pgi.

## Reaction sequence 2
1) beta-D-Glucose 6-phosphate => D-Glucono-1,5-lactone 6-phosphate. Reaction R02736 (I607_11490), as in step 1 of reaction sequence 1.
2) D-Glucono-1,5-lactone 6-phosphate => 6-Phospho-D-gluconate. Reaction R02035 (I607_11485), as in step 2 of reaction sequence 1.
3) 6-Phospho-D-gluconate => 2-Dehydro-3-deoxy-6-phospho-D-gluconate. 6-Phospho-D-gluconate <=> 2-Dehydro-3-deoxy-6-phospho-D-gluconate + H2O (R02036, EC 4.2.1.12). Catalysed by phosphogluconate dehydratase: I607_11480.
4) 2-Dehydro-3-deoxy-6-phospho-D-gluconate <=> D-Glyceraldehyde 3-phosphate + Pyruvate (R05605, EC 4.1.2.14). Catalysed by 2-dehydro-3-deoxyphosphogluconate aldolase / (4S)-4-hydroxy-2-oxoglutarate aldolase: I607_11470, I607_11625, I607_15830.

## Further reactions
* D-Fructose 6-phosphate => D-Fructose 1,6-bisphosphate. ATP + D-Fructose 6-phosphate <=> ADP + D-Fructose 1,6-bisphosphate (R00756, EC 2.7.1.11). Catalysed by 6-phosphofructokinase 1: I607_09370.
* D-Fructose 1,6-bisphosphate <=> D-Glyceraldehyde 3-phosphate. D-Fructose 1,6-bisphosphate <=> Glycerone phosphate + D-Glyceraldehyde 3-phosphate (R01068, EC 4.1.2.13). Catalysed by fructose-bisphosphate aldolase, class I: I607_03980.
* D-Ribose 5-phosphate <=> 5-Phospho-alpha-D-ribose 1-diphosphate. ATP + D-Ribose 5-phosphate <=> AMP + 5-Phospho-alpha-D-ribose 1-diphosphate (R01049, EC 2.7.6.1). Catalysed by ribose-phosphate pyrophosphokinase: I607_06930.
* 2-Dehydro-3-deoxy-D-gluconate => 2-Dehydro-3-deoxy-6-phospho-D-gluconate. ATP + 2-Dehydro-3-deoxy-D-gluconate <=> ADP + 2-Dehydro-3-deoxy-6-phospho-D-gluconate (R01541, EC 2.7.1.45). Catalysed by 2-dehydro-3-deoxygluconokinase: I607_11630, I607_15835.
* D-Fructose 1,6-bisphosphate => D-Fructose 6-phosphate. D-Fructose 1,6-bisphosphate + H2O <=> D-Fructose 6-phosphate + Orthophosphate (R00762, EC 3.1.3.11). Catalysed by fructose-1,6-bisphosphatase I: I607_01010.
* alpha-D-Glucose 6-phosphate <=> beta-D-Fructose 6-phosphate (R02740, EC 5.3.1.9). Catalysed by glucose-6-phosphate isomerase: pgi.
* D-Glycerate => 2-Phospho-D-glycerate. D-Glycerate + ATP <=> 2-Phospho-D-glycerate + ADP (R08572, EC 2.7.1.165). Catalysed by glycerate 2-kinase: I607_14950.
* D-Ribose <=> D-Ribose 5-phosphate. ATP + D-Ribose <=> ADP + D-Ribose 5-phosphate (R01051, EC 2.7.1.15). Catalysed by ribokinase: I607_14205.
* alpha-D-Ribose 1-phosphate <=> D-Ribose 5-phosphate (R01057, EC 5.4.2.2). Catalysed by phosphoglucomutase: I607_07045.
* Deoxyribose <=> 2-Deoxy-D-ribose 5-phosphate. 2-Deoxy-D-ribose 5-phosphate + ADP <=> Deoxyribose + ATP (R02750, EC 2.7.1.15). Catalysed by ribokinase: I607_14205.

The pathway described above: Pentose phosphate pathway - Alteromonas mediterranea U4
KEGG pathway amal00030
Class: Metabolism > Carbohydrate metabolism

The pentose phosphate pathway is a process of glucose turnover that produces NADPH as reducing equivalents and pentoses as essential parts of nucleotides. There are two different phases in the pathway. One is irreversible oxidative phase in which glucose-6P is converted to ribulose-5P by oxidative decarboxylation, and NADPH is generated. The other is reversible non-oxidative phase in which phosphorylated sugars are interconverted to generate xylulose-5P, ribulose-5P, and ribose-5P. Phosphoribosyl pyrophosphate (PRPP) formed from ribose-5P is an activated compound used in the biosynthesis of histidine and purine/pyrimidine nucleotides. This pathway map also shows the Entner-Doudoroff pathway where 6-P-gluconate is dehydrated and then cleaved into pyruvate and glyceraldehyde-3P.

## Modules complete in this genome
* Glucuronate degradation, glucuronate => pyruvate + glyceraldehyde-3P (M00061)
* Pentose phosphate pathway (Pentose phosphate cycle) (M00004)
* PRPP biosynthesis, ribose-5P => PRPP (M00005)
* Pentose phosphate pathway, oxidative phase, glucose-6P => ribulose-5P (M00006)
* Pentose phosphate pathway, non-oxidative phase, fructose-6P => ribose-5P (M00007)
* Entner-Doudoroff pathway, glucose-6P => glyceraldehyde-3P + pyruvate (M00008)
